glycerol-3-phosphate shuttle in Enterobacter hormaechei
Subsystem of Enterobacter-Hormaechei (paromita98/RECONSTRUCTION-OF-GENOME-SCALE-METABOLIC-MODEL), a genome-scale metabolic model of Enterobacter hormaechei. It holds 8 reactions and 4 genes.

1. sn-Glycerol-3-phosphate:NAD+ 2-oxidoreductase, EC 1.1.1.8
   H+ + NADH + Glycerone-phosphate => NAD + Glycerol-3-phosphate  (cytosol)
   Genes: NZ_CP035385_1_157809_158825

2. glycerol-3-phosphate dehydrogenase (menaquinone 7), EC 1.1.5.3
   Glycerol-3-phosphate + Menaquinone 7 => Glycerone-phosphate + mql7  (cytosol)
   Genes: NZ_CP035385_1_3252181_3253797 and NZ_CP035385_1_3253799_3254974 and NZ_CP035385_1_3255013_3256179

3. sn-glycerol 3-phosphate:ubiquinone-8 oxidoreductase, EC 1.1.5.3
   Glycerol-3-phosphate + Ubiquinone-8 => Glycerone-phosphate + Ubiquinol-8  (cytosol)
   Genes: NZ_CP035385_1_3252181_3253797 and NZ_CP035385_1_3253799_3254974 and NZ_CP035385_1_3255013_3256179

4. glycerol-3-phosphate dehydrogenase (menaquinone-8), EC 1.1.5.3
   Glycerol-3-phosphate + Menaquinone 8 => Glycerone-phosphate + Menaquinol 8  (cytosol)
   Genes: NZ_CP035385_1_3252181_3253797 and NZ_CP035385_1_3253799_3254974 and NZ_CP035385_1_3255013_3256179

5. anaerobic glycerol-3-phosphate dehydrogenase, EC 1.1.5.3
   Glycerol-3-phosphate + 2-Demethylmenaquinone 8 => Glycerone-phosphate + 2-Demethylmenaquinol 8  (cytosol)
   Genes: NZ_CP035385_1_3252181_3253797 and NZ_CP035385_1_3253799_3254974 and NZ_CP035385_1_3255013_3256179

6. glycerol-3-phosphate dehydrogenase (methylmenaquinone 7), EC 1.1.5.3
   Glycerol-3-phosphate + methylmenaquinone 7 => Glycerone-phosphate + methymenaquinol 7  (cytosol)
   Genes: NZ_CP035385_1_3252181_3253797 and NZ_CP035385_1_3253799_3254974 and NZ_CP035385_1_3255013_3256179

7. sn-glycerol 3-phosphate:ubiquinone oxidoreductase, EC 1.1.5.3
   Glycerol-3-phosphate + Q => Glycerone-phosphate + QH2  (cytosol)
   Genes: NZ_CP035385_1_3252181_3253797 and NZ_CP035385_1_3253799_3254974 and NZ_CP035385_1_3255013_3256179

8. sn-glycerol 3-phosphate:quinone oxidoreductase, EC 1.1.5.3
   Glycerol-3-phosphate + Chinone => Glycerone-phosphate + Quinol  (cytosol)
   Genes: NZ_CP035385_1_3252181_3253797 and NZ_CP035385_1_3253799_3254974 and NZ_CP035385_1_3255013_3256179